D-Alanine metabolism in Hungatella hathewayi 1 (metagenomic species pangenome msp_0044)
Subsystem of Gut microbiome atlas model msp_0044, a genome-scale metabolic model of Hungatella hathewayi 1 (metagenomic species pangenome msp_0044). It holds 4 reactions.
The model file names no subsystems; reactions are grouped by the subsystem or pathway that their identifiers have in BiGG, VMH, KEGG or MetaCyc, so a group may be only a fragment of its pathway.

reaction | equation | compartment | EC | gene rule | PMID
L-Alanine racemase | L-Alanine <-> D-Alanine | cytosol | 5.1.1.1 | - | -
D-Alanine:2-oxoglutarate aminotransferase | 2-Oxoglutarate + D-Alanine <-> Pyruvate + D-Glutamate | cytosol | 2.6.1.21 | - | -
D-AlanineD-Alanine ligase (ADP-forming) | ATP + 2 D-Alanine -> ADP + Phosphate + H+ + Ala-Ala | cytosol | 6.3.2.4 | - | -
D-Alanine:poly(ribitol phosphate) ligase (AMP-forming) | ATP + D-Alanine + (Ribitol phosphate)n <-> PPi + AMP + O-D-Alanyl-poly(ribitol phosphate) | cytosol | 6.1.1.13 | - | -